Cardiolipin Biosynthesis CL(13:0/i-20:0/21:0/a-21:0) (SMP0198645)

Organism: Homo sapiens
Category: Metabolic

Summary:
Cardiolipin (CL) is an important component of the inner mitochondrial membrane where it constitutes about 20% of the total lipid composition. It is essential for the optimal function of numerous enzymes that are involved in mitochondrial energy metabolism (Wikipedia). Cardiolipin biosynthesis occurs mainly in the mitochondria, but there also exists an alternative synthesis route for CDP-diacylglycerol that takes place in the endoplasmic reticulum. This second route may supplement this pathway. All membrane-localized enzymes are coloured dark green in the image. First, dihydroxyacetone phosphate (or glycerone phosphate) from glycolysis is used by the cytosolic enzyme glycerol-3-phosphate dehydrogenase [NAD(+)] to synthesize sn-glycerol 3-phosphate. Second, the mitochondrial outer membrane enzyme glycerol-3-phosphate acyltransferase esterifies an acyl-group to the sn-1 position of sn-glycerol 3-phosphate to form 1-acyl-sn-glycerol 3-phosphate (lysophosphatidic acid or LPA). Third, the enzyme 1-acyl-sn-glycerol-3-phosphate acyltransferase converts LPA into phosphatidic acid (PA or 1,2-diacyl-sn-glycerol 3-phosphate) by esterifying an acyl-group to the sn-2 position of the glycerol backbone. PA is then transferred to the inner mitochondrial membrane to continue cardiolipin synthesis. Fourth, magnesium-dependent phosphatidate cytidylyltransferase catalyzes the conversion of PA into CDP-diacylglycerol. Fifth, CDP-diacylglycerol--glycerol-3-phosphate 3-phosphatidyltransferase synthesizes phosphatidylglycerophosphate (PGP). Sixth, phosphatidylglycerophosphatase and protein-tyrosine phosphatase dephosphorylates PGP to form phosphatidylglycerol (PG). Last, cardiolipin synthase catalyzes the synthesis of cardiolipin by transferring a phosphatidyl group from a second CDP-diacylglycerol to PG. It requires a divalent metal cation cofactor.

References:
PMID 16678169, PMID 21173190, PMID 22409430, PMID 18238778, PMID 24549054, PMID 7772607, PMID 14702039, PMID 17974005